A KEGG organism pathway
Organism: Yoonia phaeophyticola (Prokaryotes > Bacteria > Alphaproteobacteria > Yoonia)
Derived from the reference map by orthology, which does not show that the pathway is active here.

Reaction sequence 1
1) Nitrate => Nitrite. Nitrite + Acceptor + H2O <=> Nitrate + Reduced acceptor (R00798, EC 1.7.99.-). Catalysed by assimilatory nitrate reductase catalytic subunit: AABB29_08220.
2) Nitrite => Ammonia. Ammonia + 3 NAD+ + 2 H2O <=> Nitrite + 3 NADH + 3 H+ (R00787, EC 1.7.1.4). Catalysed by nitrite reductase [NAD(P)H] small subunit: nirD (AABB29_05515), nirD (AABB29_08225); nitrite reductase [NAD(P)H] large subunit: nirB (AABB29_05520), nirB (AABB29_08230). Alternatively: Ammonia + 3 NADP+ + 2 H2O <=> Nitrite + 3 NADPH + 3 H+ (R00789, EC 1.7.1.4). Catalysed by nitrite reductase [NAD(P)H] small subunit: nirD; nitrite reductase [NAD(P)H] large subunit: nirB.

Name of this pathway: Nitrogen cycle - Yoonia phaeophyticola
KEGG pathway yphy01310
Class: Pathway map

Modules complete in this genome
* Assimilatory nitrate reduction, nitrate => ammonia (M00531)
